Transport in an organism or community that the file does not name
Subsystem of iSynCJ816 (hongzhonglu/AlphaGEM), a genome-scale metabolic model of an organism or community that the file does not name. It holds 69 reactions and 148 genes.
The model file names no subsystems; reactions are grouped by the subsystem or pathway that their identifiers have in BiGG, VMH, KEGG or MetaCyc, so a group may be only a fragment of its pathway.

reaction | equation | compartment | EC | gene rule | PMID
SOPSII: Super oxide generation at PSII | O2 [lysosome] + Internal bound semiquinone radical of the Photosystem II [thylakoid] => O2 [cytosol] + Internal bound plastoquinone of the Photosystem II [thylakoid] | several | - | SGL_RS11935 and SGL_RS11735 and psbD [SGL_RS08205] and SGL_RS08200 and psbU [SGL_RS03265] and SGL_RS02070 and SGL_RS09330 and SGL_RS10440 and psbB [SGL_RS14825] and psbD [SGL_RS16825] and psbA [SGL_RS18130] and SGL_RS01910 and psb27 [SGL_RS11645] and psb28 [SGL_RS08090] and SGL_RS04525 and SGL_RS12880 and SGL_RS14050 and Sml0003 [sml0003] and SGL_RS04440 and SGL_RS07800 and SGL_RS13125 and SGL_RS04535 and SGL_RS04540 and SGL_RS04545 and Smr0009 [smr0009] and psbH [SGL_RS07325] and psbE [SGL_RS04530] and SGL_RS02645 and SGL_RS02635 | -
ATPSu_1: ATP synthetase (thylakoid) | 3 ADP C10H12N5O10P2 [cytosol] + 14 H+ [lysosome] + 3 Phosphate [cytosol] => 3 ATP C10H12N5O13P3 [cytosol] + 3 H2O [cytosol] + 11 H+ [cytosol] | several | - | SGL_RS02705 and SGL_RS02670 and SGL_RS02690 and SGL_RS02700 and atpE [SGL_RS02695] and SGL_RS02685 and SGL_RS02680 and atpA [SGL_RS02675] and atpD [SGL_RS09705] and SGL_RS09710 | -
O2tl: Oxygen transport via diffusion (thylakoid) | O2 [lysosome] <=> O2 [cytosol] | several | - | - | -
DRIBtex_1: 5-Deoxy-D-ribose transport by diffusion | 5'-deoxyribose [cytosol] => 5'-deoxyribose [extracellular space] | several | - | - | -
DRU1Ptex: S-methyl-5-thio-D-ribose 1-phosphate transport via diffusion | 5-Methylthio-5-deoxy-D-ribulose 1-phosphate [cytosol] => 5-Methylthio-5-deoxy-D-ribulose 1-phosphate [extracellular space] | several | - | - | -
CRESOLtex: Cresol transport via diffusion | 4-Cresol [cytosol] => 4-Cresol [extracellular space] | several | - | - | -
HCO3t2cax: HCO3 transport via diffusion (cytosol to carboxysome) | Bicarbonate [cytosol] => Bicarbonate [peroxisome/glyoxysome] | several | - | - | -
RBPt2cax: Ribulose 1,5-bisphosphate transport via diffusion (cytosol to carboxysome) | D-Ribulose 1,5-bisphosphate [cytosol] <=> D-Ribulose 1,5-bisphosphate [peroxisome/glyoxysome] | several | - | - | -
NH4tpp_1: Ammonia ireversible transport (periplasm) | H+ [periplasm] + Ammonium [periplasm] => H+ [cytosol] + Ammonium [cytosol] | several | - | amt [SGL_RS15695] or amt [SGL_RS16895] or amt [SGL_RS03810] | -
FECHEabcpp: Iron chelate transport via ABC system | ATP C10H12N5O13P3 [cytosol] + Iron chelate [extracellular space] + H2O [cytosol] => ADP C10H12N5O10P2 [cytosol] + Iron chelate [cytosol] + H+ [cytosol] + Phosphate [cytosol] | several | - | SGL_RS01930 and SGL_RS01935 and SGL_RS01940 and SGL_RS01945 and SGL_RS01970 and SGL_RS02030 and SGL_RS02035 | -
PQ9tu: PQ9 transport via diffusion (thylakoid) | Plastoquinone [cytosol] <=> Plastoquinone [thylakoid] | several | - | - | -
G3PDau: Glycerol-3-phosphate dehydrogenase (thylakoid;PQ) | Glycerol 3-phosphate [cytosol] + Plastoquinone [thylakoid] => Dihydroxyacetone phosphate [cytosol] + Plastoquinol [thylakoid] | several | - | SGL_RS11080 | -
CBFCua: Cytochrome b6/f complex | Oxidized rieske [thylakoid] + Plastoquinol [thylakoid] => H+ [lysosome] + Plastosemiquinone located at the luminal side of the Cytochrome-b6/f complex [thylakoid] + Reduced rieske [thylakoid] | several | - | SGL_RS05875 and SGL_RS07315 and SGL_RS13200 and SGL_RS10620 and SGL_RS07320 and SGL_RS18155 and SGL_RS13205 and SGL_RS13610 and petG [SGL_RS10475] and Ssl3803 [ssl3803] and SGL_RS16365 and Sml0004 [sml0004] and SGL_RS05245 and SGL_RS05250 and SGL_RS05240 and SGL_RS05235 and SGL_RS05230 and SGL_RS07605 and SGL_RS17600 and SGL_RS04660 and SGL_RS08580 and apcB [SGL_RS08585] and SGL_RS08590 and SGL_RS03465 and SGL_RS12650 and apcB [SGL_RS17175] | -
CBFCuc: Cytochrome b6/f complex | Heme B located in the Cytochrome-b6/f complex, triply protonated [thylakoid] + Plastosemiquinone located at the luminal side of the Cytochrome-b6/f complex [thylakoid] => H+ [lysosome] + Heme B located in the Cytochrome-b6/f complex, twice protonated [thylakoid] + Plastosemiquinone located at the stromal side of the Cytochrome-b6/f complex [thylakoid] | several | - | SGL_RS05875 and SGL_RS07315 and SGL_RS13200 and SGL_RS10620 and SGL_RS07320 and SGL_RS18155 and SGL_RS13205 and SGL_RS13610 and petG [SGL_RS10475] and Ssl3803 [ssl3803] and SGL_RS16365 and Sml0004 [sml0004] and SGL_RS05245 and SGL_RS05250 and SGL_RS05240 and SGL_RS05235 and SGL_RS05230 and SGL_RS07605 and SGL_RS17600 and SGL_RS04660 and SGL_RS08580 and apcB [SGL_RS08585] and SGL_RS08590 and SGL_RS03465 and SGL_RS12650 and apcB [SGL_RS17175] | -
CBFCue: Cytochrome b6/f complex | H+ [cytosol] + Heme B located in the Cytochrome-b6/f complex, twice protonated [thylakoid] + Plastosemiquinone located at the stromal side of the Cytochrome-b6/f complex [thylakoid] => Heme B located in the Cytochrome-b6/f complex, triply protonated [thylakoid] + Plastosemiquinone located at the stromal side of the Cytochrome-b6/f complex [thylakoid] | several | - | SGL_RS05875 and SGL_RS07315 and SGL_RS13200 and SGL_RS10620 and SGL_RS07320 and SGL_RS18155 and SGL_RS13205 and SGL_RS13610 and petG [SGL_RS10475] and Ssl3803 [ssl3803] and SGL_RS16365 and Sml0004 [sml0004] and SGL_RS05245 and SGL_RS05250 and SGL_RS05240 and SGL_RS05235 and SGL_RS05230 and SGL_RS07605 and SGL_RS17600 and SGL_RS04660 and SGL_RS08580 and apcB [SGL_RS08585] and SGL_RS08590 and SGL_RS03465 and SGL_RS12650 and apcB [SGL_RS17175] | -
CBFCuf: Cytochrome b6/f complex | H+ [cytosol] + Heme B located in the Cytochrome-b6/f complex, twice protonated [thylakoid] + Plastosemiquinone located at the stromal side of the Cytochrome-b6/f complex [thylakoid] => Heme B located in the Cytochrome-b6/f complex, triply protonated [thylakoid] + Plastoquinol [thylakoid] | several | - | SGL_RS05875 and SGL_RS07315 and SGL_RS13200 and SGL_RS10620 and SGL_RS07320 and SGL_RS18155 and SGL_RS13205 and SGL_RS13610 and petG [SGL_RS10475] and Ssl3803 [ssl3803] and SGL_RS16365 and Sml0004 [sml0004] and SGL_RS05245 and SGL_RS05250 and SGL_RS05240 and SGL_RS05235 and SGL_RS05230 and SGL_RS07605 and SGL_RS17600 and SGL_RS04660 and SGL_RS08580 and apcB [SGL_RS08585] and SGL_RS08590 and SGL_RS03465 and SGL_RS12650 and apcB [SGL_RS17175] | -
CYTBDu_1: Cytochrome oxidase bd (2 protons) (lumen) | 4 H+ [cytosol] + O2 [cytosol] + 2 Plastoquinol [thylakoid] => 2 H2O [lysosome] + 4 H+ [lysosome] + 2 Plastoquinone [thylakoid] | several | - | SGL_RS05010 and cydB [SGL_RS05015] | -
ARGOXu: Amine oxidase (L-Arginine,thylakoid) | L-Arginine [cytosol] + H2O [cytosol] + Plastoquinone [thylakoid] => 5-Guanidino-2-oxopentanoate [cytosol] + H+ [cytosol] + Ammonia [cytosol] + Plastoquinol [thylakoid] | several | - | SGL_RS13165 | -
PROD5u: Proline dehydrogenase (thylakoid;plastoquinone-9) | Plastoquinone [thylakoid] + L-Proline [cytosol] => 1-Pyrroline-5-carboxylate [cytosol] + H+ [cytosol] + Plastoquinol [thylakoid] | several | - | pruA [SGL_RS11170] | -
NDH1_1u_1: NAD(P)H dehydrogenase (plastoquinone-9 & 4 protons) (thylakoid) | 5 H+ [cytosol] + NADPH [cytosol] + Plastoquinone [thylakoid] => 4 H+ [lysosome] + NADP+ [cytosol] + Plastoquinol [thylakoid] | several | - | Sll0831 [sll0831] and hoxE [SGL_RS09760] and SGL_RS09755 and hoxU [SGL_RS09745] and SGL_RS10735 and SGL_RS06295 and ndhI [SGL_RS16995] and SGL_RS16590 and SGL_RS09885 and SGL_RS15190 and SGL_RS02610 and SGL_RS06290 and SGL_RS16985 and SGL_RS17000 and SGL_RS03225 and SGL_RS12625 and SGL_RS16990 and SGL_RS16595 and SGL_RS10725 and SGL_RS08920 and SGL_RS10730 and SGL_RS11490 and SGL_RS09990 and SGL_RS05355 and SGL_RS05365 and Ssl0352 [ssl0352] | -
FQRb: Cytochrome b6/f complex | Reduced ferredoxin [cytosol] + 2 H+ [cytosol] + Heme X located in the Cytochrome-b6/f complex, [thylakoid] + Plastoquinone [thylakoid] => Oxidized ferredoxin [cytosol] + Heme X located in the Cytochrome-b6/f complex, protonated [thylakoid] + Plastoquinol [thylakoid] | several | - | SGL_RS05875 and SGL_RS07315 and SGL_RS13200 and SGL_RS10620 and SGL_RS07320 and SGL_RS18155 and SGL_RS13205 and SGL_RS13610 and petG [SGL_RS10475] and Ssl3803 [ssl3803] and SGL_RS16365 and Sml0004 [sml0004] and SGL_RS05245 and SGL_RS05250 and SGL_RS05240 and SGL_RS05235 and SGL_RS05230 and SGL_RS07605 and SGL_RS17600 and SGL_RS04660 and SGL_RS08580 and apcB [SGL_RS08585] and SGL_RS08590 and SGL_RS03465 and SGL_RS12650 and apcB [SGL_RS17175] | -
PSIa: Photosystem I | Photons with 700nm wavelength [thylakoid] + Oxidized ferredoxin [cytosol] + PSI reaction center P700 [thylakoid] => Reduced ferredoxin [cytosol] + Positive charged reaction centre of the Photosystem I [thylakoid] | several | - | (SGL_RS02560 and psaK [SGL_RS17240] and SGL_RS03975 and SGL_RS09810 and SGL_RS12695 and SGL_RS02435 and SGL_RS09960 and SGL_RS17820 and psaA [SGL_RS06305] and SGL_RS06310 and SGL_RS09805 and SGL_RS17825 and SGL_RS04090 and psaC [SGL_RS12620] and SGL_RS11240 and SGL_RS06050) or (SGL_RS02560 and SGL_RS02600 and SGL_RS03975 and SGL_RS09810 and SGL_RS12695 and SGL_RS02435 and SGL_RS09960 and SGL_RS17820 and psaA [SGL_RS06305] and SGL_RS06310 and SGL_RS09805 and SGL_RS17825 and SGL_RS04090 and psaC [SGL_RS12620] and SGL_RS11240 and SGL_RS06050) | -
FQRa: Cytochrome b6/f complex | Reduced ferredoxin [cytosol] + Heme X located in the Cytochrome-b6/f complex, protonated [thylakoid] => Oxidized ferredoxin [cytosol] + Heme X located in the Cytochrome-b6/f complex, [thylakoid] | several | - | SGL_RS05875 and SGL_RS07315 and SGL_RS13200 and SGL_RS10620 and SGL_RS07320 and SGL_RS18155 and SGL_RS13205 and SGL_RS13610 and petG [SGL_RS10475] and Ssl3803 [ssl3803] and SGL_RS16365 and Sml0004 [sml0004] and SGL_RS05245 and SGL_RS05250 and SGL_RS05240 and SGL_RS05235 and SGL_RS05230 and SGL_RS07605 and SGL_RS17600 and SGL_RS04660 and SGL_RS08580 and apcB [SGL_RS08585] and SGL_RS08590 and SGL_RS03465 and SGL_RS12650 and apcB [SGL_RS17175] | -
PSIb: Photosystem I (plastocyanin) | Positive charged reaction centre of the Photosystem I [thylakoid] + Plastocyanin(Cu+) [lysosome] => PSI reaction center P700 [thylakoid] + Plastocyanin(Cu2+) [lysosome] | several | - | (SGL_RS02560 and psaK [SGL_RS17240] and SGL_RS03975 and SGL_RS09810 and SGL_RS12695 and SGL_RS02435 and SGL_RS09960 and SGL_RS17820 and psaA [SGL_RS06305] and SGL_RS06310 and SGL_RS09805 and SGL_RS17825 and SGL_RS04090 and psaC [SGL_RS12620] and SGL_RS11240 and SGL_RS06050) or (SGL_RS02560 and SGL_RS02600 and SGL_RS03975 and SGL_RS09810 and SGL_RS12695 and SGL_RS02435 and SGL_RS09960 and SGL_RS17820 and psaA [SGL_RS06305] and SGL_RS06310 and SGL_RS09805 and SGL_RS17825 and SGL_RS04090 and psaC [SGL_RS12620] and SGL_RS11240 and SGL_RS06050) | -
SOPSI: Superoxide at PSI | Photons with 700nm wavelength [thylakoid] + O2 [lysosome] + PSI reaction center P700 [thylakoid] => O2 [cytosol] + Positive charged reaction centre of the Photosystem I [thylakoid] | several | - | (SGL_RS02560 and psaK [SGL_RS17240] and SGL_RS03975 and SGL_RS09810 and SGL_RS12695 and SGL_RS02435 and SGL_RS09960 and SGL_RS17820 and psaA [SGL_RS06305] and SGL_RS06310 and SGL_RS09805 and SGL_RS17825 and SGL_RS04090 and psaC [SGL_RS12620] and SGL_RS11240) or (SGL_RS02560 and SGL_RS02600 and SGL_RS03975 and SGL_RS09810 and SGL_RS12695 and SGL_RS02435 and SGL_RS09960 and SGL_RS17820 and psaA [SGL_RS06305] and SGL_RS06310 and SGL_RS09805 and SGL_RS17825 and SGL_RS04090 and psaC [SGL_RS12620] and SGL_RS11240) | -
PSI_2a: Photosystem I (plastocyanin) | Ferrocytochrome c6 [lysosome] + Positive charged reaction centre of the Photosystem I [thylakoid] => Ferricytochrome c6 [lysosome] + PSI reaction center P700 [thylakoid] | several | - | (SGL_RS02560 and psaK [SGL_RS17240] and SGL_RS03975 and SGL_RS09810 and SGL_RS12695 and SGL_RS02435 and SGL_RS09960 and SGL_RS17820 and psaA [SGL_RS06305] and SGL_RS06310 and SGL_RS09805 and SGL_RS17825 and SGL_RS04090 and psaC [SGL_RS12620] and SGL_RS11240 and SGL_RS06050) or (SGL_RS02560 and SGL_RS02600 and SGL_RS03975 and SGL_RS09810 and SGL_RS12695 and SGL_RS02435 and SGL_RS09960 and SGL_RS17820 and psaA [SGL_RS06305] and SGL_RS06310 and SGL_RS09805 and SGL_RS17825 and SGL_RS04090 and psaC [SGL_RS12620] and SGL_RS11240 and SGL_RS06050) | -
FDH6_1: Formate Dehydrogenase (ferrocytochrome c6) | 2 Ferricytochrome c6 [lysosome] + Formate [cytosol] => CO2 [cytosol] + 2 Ferrocytochrome c6 [lysosome] + H+ [cytosol] | several | - | SGL_RS06885 | -
NORx: Nitric oxide reductase | 2 Ferrocytochrome c6 [lysosome] + 2 H+ [cytosol] + 2 Nitric oxide [cytosol] <=> 2 Ferricytochrome c6 [lysosome] + H2O [cytosol] + Nitrous oxide [cytosol] | several | - | SGL_RS17955 | -
CBFC2ub: Cytochrome b6/f complex | Ferricytochrome c6 [lysosome] + Reduced rieske [thylakoid] => Ferrocytochrome c6 [lysosome] + Oxidized rieske [thylakoid] | several | - | SGL_RS05875 and SGL_RS07315 and SGL_RS13200 and SGL_RS10620 and SGL_RS07320 and SGL_RS18155 and SGL_RS13205 and SGL_RS13610 and petG [SGL_RS10475] and Ssl3803 [ssl3803] and SGL_RS16365 and Sml0004 [sml0004] and SGL_RS05245 and SGL_RS05250 and SGL_RS05240 and SGL_RS05235 and SGL_RS05230 and SGL_RS07605 and SGL_RS17600 and SGL_RS04660 and SGL_RS08580 and apcB [SGL_RS08585] and SGL_RS08590 and SGL_RS03465 and SGL_RS12650 and apcB [SGL_RS17175] | -
CYO1b_syn_1: Cytochrome c oxidase, synechocystis (2 protons) | 2 Ferrocytochrome c6 [lysosome] + 4 H+ [cytosol] + 0.5 O2 [lysosome] => 2 Ferricytochrome c6 [lysosome] + H2O [lysosome] + 2 H+ [lysosome] | several | - | (ctaD [SGL_RS05545] and SGL_RS09865 and SGL_RS05550) or (SGL_RS09075 and SGL_RS09865 and SGL_RS05550) or (ctaD [SGL_RS05545] and SGL_RS05540 and SGL_RS05550) or (SGL_RS09075 and SGL_RS05540 and SGL_RS05550) or (ctaD [SGL_RS05545] and SGL_RS09865 and SGL_RS09080) or (SGL_RS09075 and SGL_RS09865 and SGL_RS09080) or (ctaD [SGL_RS05545] and SGL_RS05540 and SGL_RS09080) or (SGL_RS09075 and SGL_RS05540 and SGL_RS09080) | -
CBFCub: Cytochrome b6/f complex | Plastocyanin(Cu2+) [lysosome] + Reduced rieske [thylakoid] => Oxidized rieske [thylakoid] + Plastocyanin(Cu+) [lysosome] | several | - | SGL_RS05875 and SGL_RS07315 and SGL_RS13200 and SGL_RS10620 and SGL_RS07320 and SGL_RS18155 and SGL_RS13205 and SGL_RS13610 and petG [SGL_RS10475] and Ssl3803 [ssl3803] and SGL_RS16365 and Sml0004 [sml0004] and SGL_RS05245 and SGL_RS05250 and SGL_RS05240 and SGL_RS05235 and SGL_RS05230 and SGL_RS07605 and SGL_RS17600 and SGL_RS04660 and SGL_RS08580 and apcB [SGL_RS08585] and SGL_RS08590 and SGL_RS03465 and SGL_RS12650 and apcB [SGL_RS17175] | -
CYO1b2_syn_1: Cytochrome c oxidase, synechocystis (2 protons) | 4 H+ [cytosol] + 0.5 O2 [lysosome] + 2 Plastocyanin(Cu+) [lysosome] => H2O [lysosome] + 2 H+ [lysosome] + 2 Plastocyanin(Cu2+) [lysosome] | several | - | (SGL_RS09865 and SGL_RS09075 and SGL_RS09080) or (SGL_RS05540 and SGL_RS09075 and SGL_RS09080) or (SGL_RS09865 and ctaD [SGL_RS05545] and SGL_RS09080) or (SGL_RS05540 and ctaD [SGL_RS05545] and SGL_RS09080) or (SGL_RS09865 and SGL_RS09075 and SGL_RS05550) or (SGL_RS05540 and SGL_RS09075 and SGL_RS05550) or (SGL_RS09865 and ctaD [SGL_RS05545] and SGL_RS05550) or (SGL_RS05540 and ctaD [SGL_RS05545] and SGL_RS05550) | -
PSIIb: Photosystem II (PQn) | H+ [cytosol] + Plastoquinone [thylakoid] + Internal bound semiquinone radical of the Photosystem II [thylakoid] => Semiplastoquinone radical loosely bound to the Photosystem II [thylakoid] + Internal bound plastoquinone of the Photosystem II [thylakoid] | several | - | SGL_RS11935 and SGL_RS11735 and psbD [SGL_RS08205] and SGL_RS08200 and psbU [SGL_RS03265] and SGL_RS02070 and SGL_RS09330 and SGL_RS10440 and psbB [SGL_RS14825] and psbD [SGL_RS16825] and psbA [SGL_RS18130] and SGL_RS01910 and psb27 [SGL_RS11645] and psb28 [SGL_RS08090] and SGL_RS04525 and SGL_RS12880 and SGL_RS14050 and Sml0003 [sml0003] and SGL_RS04440 and SGL_RS07800 and SGL_RS13125 and SGL_RS04535 and SGL_RS04540 and SGL_RS04545 and Smr0009 [smr0009] and psbH [SGL_RS07325] and psbE [SGL_RS04530] and SGL_RS02645 and SGL_RS02635 | -
PSIIc: Photosystem II (PQH2) | H+ [cytosol] + Semiplastoquinone radical loosely bound to the Photosystem II [thylakoid] + Internal bound semiquinone radical of the Photosystem II [thylakoid] => Plastoquinol [thylakoid] + Internal bound plastoquinone of the Photosystem II [thylakoid] | several | - | SGL_RS11935 and SGL_RS11735 and psbD [SGL_RS08205] and SGL_RS08200 and psbU [SGL_RS03265] and SGL_RS02070 and SGL_RS09330 and SGL_RS10440 and psbB [SGL_RS14825] and psbD [SGL_RS16825] and psbA [SGL_RS18130] and SGL_RS01910 and psb27 [SGL_RS11645] and psb28 [SGL_RS08090] and SGL_RS04525 and SGL_RS12880 and SGL_RS14050 and Sml0003 [sml0003] and SGL_RS04440 and SGL_RS07800 and SGL_RS13125 and SGL_RS04535 and SGL_RS04540 and SGL_RS04545 and Smr0009 [smr0009] and psbH [SGL_RS07325] and psbE [SGL_RS04530] and SGL_RS02645 and SGL_RS02635 | -
NAKt2pp: Potassium/sodium symport system (periplasm) | Potassium [periplasm] + Sodium [periplasm] => Potassium [cytosol] + Sodium [cytosol] | several | - | SGL_RS16795 and SGL_RS09315 | -
PQ9tm: PQ9 transport via diffusion (cytosolic membrane) | Plastoquinone [cytosol] <=> Plastoquinone [cytochrome complex] | several | - | - | -
NDH2_1p: NADH dehydrogenase 2 (plastoquinone-9) (periplasm) | H+ [cytosol] + NADH [cytosol] + Plastoquinone [cytochrome complex] => NAD+ [cytosol] + Plastoquinol [cytochrome complex] | several | - | SGL_RS17540 or SGL_RS08135 or SGL_RS08115 | -
CYTBDpp_2: Cytochrome oxidase bd (2 protons) (periplasm) | 4 H+ [cytosol] + O2 [cytosol] + 2 Plastoquinol [cytochrome complex] => 2 H2O [cytosol] + 4 H+ [periplasm] + 2 Plastoquinone [cytochrome complex] | several | - | SGL_RS05010 and cydB [SGL_RS05015] | -
SUCDyy_syn: Succinate dehydrogenase (periplasm) | Plastoquinone [cytochrome complex] + Succinate [cytosol] => Fumarate [cytosol] + Plastoquinol [cytochrome complex] | several | - | SGL_RS15205 and SGL_RS08045 and SGL_RS06730 | -
FUMtpp: Fumarate transport via diffusion (periplasm to cytosol) | Fumarate [periplasm] + H+ [periplasm] <=> Fumarate [cytosol] + H+ [cytosol] | several | - | - | -
CBFCpa: Cytochrome b6/f complex periplasm | Oxidized rieske [cytochrome complex] + Plastoquinol [cytochrome complex] => H+ [periplasm] + Plastosemiquinone located at the luminal side of the Cytochrome-b6/f complex [cytochrome complex] + Reduced rieske [cytochrome complex] | several | - | SGL_RS05875 and SGL_RS07315 and SGL_RS13200 and SGL_RS10620 and SGL_RS07320 and SGL_RS18155 and SGL_RS13205 and SGL_RS13610 and petG [SGL_RS10475] and Ssl3803 [ssl3803] and SGL_RS16365 and Sml0004 [sml0004] and SGL_RS05245 and SGL_RS05250 and SGL_RS05240 and SGL_RS05235 and SGL_RS05230 and SGL_RS07605 and SGL_RS17600 and SGL_RS04660 and SGL_RS08580 and apcB [SGL_RS08585] and SGL_RS08590 and SGL_RS03465 and SGL_RS12650 and apcB [SGL_RS17175] | -
CBFCpc: Cytochrome b6/f complex periplasm | Heme B located in the Cytochrome-b6/f complex, triply protonated [cytochrome complex] + Plastosemiquinone located at the luminal side of the Cytochrome-b6/f complex [cytochrome complex] => H+ [periplasm] + Heme B located in the Cytochrome-b6/f complex, twice protonated [cytochrome complex] + Plastosemiquinone located at the stromal side of the Cytochrome-b6/f complex [cytochrome complex] | several | - | SGL_RS05875 and SGL_RS07315 and SGL_RS13200 and SGL_RS10620 and SGL_RS07320 and SGL_RS18155 and SGL_RS13205 and SGL_RS13610 and petG [SGL_RS10475] and Ssl3803 [ssl3803] and SGL_RS16365 and Sml0004 [sml0004] and SGL_RS05245 and SGL_RS05250 and SGL_RS05240 and SGL_RS05235 and SGL_RS05230 and SGL_RS07605 and SGL_RS17600 and SGL_RS04660 and SGL_RS08580 and apcB [SGL_RS08585] and SGL_RS08590 and SGL_RS03465 and SGL_RS12650 and apcB [SGL_RS17175] | -
CBFCpe: Cytochrome b6/f complex periplasm | H+ [cytosol] + Heme B located in the Cytochrome-b6/f complex, twice protonated [cytochrome complex] + Plastosemiquinone located at the stromal side of the Cytochrome-b6/f complex [cytochrome complex] => Heme B located in the Cytochrome-b6/f complex, triply protonated [cytochrome complex] + Plastosemiquinone located at the stromal side of the Cytochrome-b6/f complex [cytochrome complex] | several | - | SGL_RS05875 and SGL_RS07315 and SGL_RS13200 and SGL_RS10620 and SGL_RS07320 and SGL_RS18155 and SGL_RS13205 and SGL_RS13610 and petG [SGL_RS10475] and Ssl3803 [ssl3803] and SGL_RS16365 and Sml0004 [sml0004] and SGL_RS05245 and SGL_RS05250 and SGL_RS05240 and SGL_RS05235 and SGL_RS05230 and SGL_RS07605 and SGL_RS17600 and SGL_RS04660 and SGL_RS08580 and apcB [SGL_RS08585] and SGL_RS08590 and SGL_RS03465 and SGL_RS12650 and apcB [SGL_RS17175] | -
CBFCpf: Cytochrome b6/f complex periplasm | H+ [cytosol] + Heme B located in the Cytochrome-b6/f complex, twice protonated [cytochrome complex] + Plastosemiquinone located at the stromal side of the Cytochrome-b6/f complex [cytochrome complex] => Heme B located in the Cytochrome-b6/f complex, triply protonated [cytochrome complex] + Plastoquinol [cytochrome complex] | several | - | SGL_RS05875 and SGL_RS07315 and SGL_RS13200 and SGL_RS10620 and SGL_RS07320 and SGL_RS18155 and SGL_RS13205 and SGL_RS13610 and petG [SGL_RS10475] and Ssl3803 [ssl3803] and SGL_RS16365 and Sml0004 [sml0004] and SGL_RS05245 and SGL_RS05250 and SGL_RS05240 and SGL_RS05235 and SGL_RS05230 and SGL_RS07605 and SGL_RS17600 and SGL_RS04660 and SGL_RS08580 and apcB [SGL_RS08585] and SGL_RS08590 and SGL_RS03465 and SGL_RS12650 and apcB [SGL_RS17175] | -
CBFCpb: Cytochrome b6/f complex periplasm | Plastocyanin(Cu2+) [periplasm] + Reduced rieske [cytochrome complex] => Oxidized rieske [cytochrome complex] + Plastocyanin(Cu+) [periplasm] | several | - | SGL_RS05875 and SGL_RS07315 and SGL_RS13200 and SGL_RS10620 and SGL_RS07320 and SGL_RS18155 and SGL_RS13205 and SGL_RS13610 and petG [SGL_RS10475] and Ssl3803 [ssl3803] and SGL_RS16365 and Sml0004 [sml0004] and SGL_RS05245 and SGL_RS05250 and SGL_RS05240 and SGL_RS05235 and SGL_RS05230 and SGL_RS07605 and SGL_RS17600 and SGL_RS04660 and SGL_RS08580 and apcB [SGL_RS08585] and SGL_RS08590 and SGL_RS03465 and SGL_RS12650 and apcB [SGL_RS17175] | -
CYO1b2pp_syn_1: Cytochrome c oxidase, synechocystis (2 protons periplasm) | 4 H+ [cytosol] + 0.5 O2 [cytosol] + 2 Plastocyanin(Cu+) [periplasm] => H2O [cytosol] + 2 H+ [periplasm] + 2 Plastocyanin(Cu2+) [periplasm] | several | - | (SGL_RS09865 and SGL_RS09075 and SGL_RS09080) or (SGL_RS05540 and SGL_RS09075 and SGL_RS09080) or (SGL_RS09865 and ctaD [SGL_RS05545] and SGL_RS09080) or (SGL_RS05540 and ctaD [SGL_RS05545] and SGL_RS09080) or (SGL_RS09865 and SGL_RS09075 and SGL_RS05550) or (SGL_RS05540 and SGL_RS09075 and SGL_RS05550) or (SGL_RS09865 and ctaD [SGL_RS05545] and SGL_RS05550) or (SGL_RS05540 and ctaD [SGL_RS05545] and SGL_RS05550) | -
CBFC2pb: Cytochrome b6/f complex periplasm | Ferricytochrome c6 [periplasm] + Reduced rieske [cytochrome complex] => Ferrocytochrome c6 [periplasm] + Oxidized rieske [cytochrome complex] | several | - | SGL_RS05875 and SGL_RS07315 and SGL_RS13200 and SGL_RS10620 and SGL_RS07320 and SGL_RS18155 and SGL_RS13205 and SGL_RS13610 and petG [SGL_RS10475] and Ssl3803 [ssl3803] and SGL_RS16365 and Sml0004 [sml0004] and SGL_RS05245 and SGL_RS05250 and SGL_RS05240 and SGL_RS05235 and SGL_RS05230 and SGL_RS07605 and SGL_RS17600 and SGL_RS04660 and SGL_RS08580 and apcB [SGL_RS08585] and SGL_RS08590 and SGL_RS03465 and SGL_RS12650 and apcB [SGL_RS17175] | -
CYO1bpp_syn_1: Cytochrome c oxidase, synechocystis (2 protons) | 2 Ferrocytochrome c6 [periplasm] + 4 H+ [cytosol] + 0.5 O2 [cytosol] => 2 Ferricytochrome c6 [periplasm] + H2O [cytosol] + 2 H+ [periplasm] | several | - | (ctaD [SGL_RS05545] and SGL_RS09865 and SGL_RS05550) or (SGL_RS09075 and SGL_RS09865 and SGL_RS05550) or (ctaD [SGL_RS05545] and SGL_RS05540 and SGL_RS05550) or (SGL_RS09075 and SGL_RS05540 and SGL_RS05550) or (ctaD [SGL_RS05545] and SGL_RS09865 and SGL_RS09080) or (SGL_RS09075 and SGL_RS09865 and SGL_RS09080) or (ctaD [SGL_RS05545] and SGL_RS05540 and SGL_RS09080) or (SGL_RS09075 and SGL_RS05540 and SGL_RS09080) | -
PROD5p: Proline dehydrogenase (cytosol;plastoquinone-9) | Plastoquinone [cytochrome complex] + L-Proline [cytosol] => 1-Pyrroline-5-carboxylate [cytosol] + H+ [cytosol] + Plastoquinol [cytochrome complex] | several | - | pruA [SGL_RS11170] | -
ARGOXp: Amine oxidase (L-Arginine,periplasm) | L-Arginine [cytosol] + H2O [cytosol] + Plastoquinone [cytochrome complex] => 5-Guanidino-2-oxopentanoate [cytosol] + H+ [cytosol] + Ammonia [cytosol] + Plastoquinol [cytochrome complex] | several | - | SGL_RS13165 | -
NDH1_1p_1: NAD(P)H dehydrogenase (plastoquinone-9 & 4 protons) (periplasm) | 5 H+ [cytosol] + NADPH [cytosol] + Plastoquinone [cytochrome complex] => 4 H+ [periplasm] + NADP+ [cytosol] + Plastoquinol [cytochrome complex] | several | - | Sll8031 [sll8031] and hoxE [SGL_RS09760] and SGL_RS09755 and hoxU [SGL_RS09745] and SGL_RS10735 and ndhI [SGL_RS16995] and SGL_RS09885 and SGL_RS15190 and SGL_RS02610 and SGL_RS16985 and SGL_RS17000 and SGL_RS03225 and SGL_RS12625 and SGL_RS16990 and SGL_RS10725 and SGL_RS08920 and SGL_RS10730 and SGL_RS11490 and SGL_RS09990 and SGL_RS05355 and SGL_RS05365 and Ssl0352 [ssl0352] | -
G3PDap: Glycerol-3-phosphate dehydrogenase (periplasm;PQ) | Glycerol 3-phosphate [cytosol] + Plastoquinone [cytochrome complex] => Dihydroxyacetone phosphate [cytosol] + Plastoquinol [cytochrome complex] | several | - | SGL_RS11080 | -
GLCGLYCtex: Glucosylglycerol transport via diffusion (extracellular to periplasm) | 2-(beta-D-Glucosyl)-sn-glycerol [extracellular space] <=> 2-(beta-D-Glucosyl)-sn-glycerol [periplasm] | several | - | - | -
GLCGLYCabcpp_syn: Glucosylglycerol ABC transporter (periplasm) | ATP C10H12N5O13P3 [cytosol] + 2-(beta-D-Glucosyl)-sn-glycerol [periplasm] + H2O [cytosol] => ADP C10H12N5O10P2 [cytosol] + 2-(beta-D-Glucosyl)-sn-glycerol [cytosol] + H+ [cytosol] + Phosphate [cytosol] | several | - | SGL_RS16640 and SGL_RS16645 and SGL_RS16650 and SGL_RS17635 | -
PHOtex_1: Light energy transfer to thylakoid | Light [extracellular space] <=> Light [thylakoid] | several | - | - | -
MALtpp: Malate transport via diffusion (periplasm to cytosol) | H+ [periplasm] + L-Malate [periplasm] <=> H+ [cytosol] + L-Malate [cytosol] | several | - | - | -
SPMDt2pp: Spermidine transport in via proton symport | H+ [periplasm] + Spermidine [periplasm] => H+ [cytosol] + Spermidine [cytosol] | several | - | - | -
SUCCtpp: Succinate transport via diffusion (periplasm to cytosol) | H+ [periplasm] + Succinate [periplasm] <=> H+ [cytosol] + Succinate [cytosol] | several | - | - | -
FRUt3: D-fructose transport in via proton symport (periplasm) | D-Fructose [periplasm] + H+ [periplasm] => D-Fructose [cytosol] + H+ [cytosol] | several | - | SGL_RS13045 | -
CU2abcu_syn: Copper (Cu+2) ABC transporter (periplasm) | ATP C10H12N5O13P3 [cytosol] + Copper [cytosol] + H2O [cytosol] => ADP C10H12N5O10P2 [cytosol] + Copper [thylakoid] + H+ [cytosol] + Phosphate [cytosol] | several | 3.6.3.4 | SGL_RS05435 | -
SERabcpp: L-serine transport via ABC system (periplasm) | ATP C10H12N5O13P3 [cytosol] + H2O [cytosol] + L-Serine [periplasm] => ADP C10H12N5O10P2 [cytosol] + H+ [cytosol] + Phosphate [cytosol] + L-Serine [cytosol] | several | - | SGL_RS14915 and SGL_RS12165 and SGL_RS11390 and SGL_RS14000 and SGL_RS07665 | -
SUCRabcpp_syn: Sucrose ABC transporter (periplasm) | ATP C10H12N5O13P3 [cytosol] + H2O [cytosol] + Sucrose C12H22O11 [periplasm] => ADP C10H12N5O10P2 [cytosol] + H+ [cytosol] + Phosphate [cytosol] + Sucrose C12H22O11 [cytosol] | several | - | SGL_RS16640 and SGL_RS16645 and SGL_RS16650 and SGL_RS17635 | -
GLYabcpp: Glycine transport via ABC system | ATP C10H12N5O13P3 [cytosol] + Glycine [periplasm] + H2O [cytosol] => ADP C10H12N5O10P2 [cytosol] + Glycine [cytosol] + H+ [cytosol] + Phosphate [cytosol] | several | - | SGL_RS14915 and SGL_RS12165 and SGL_RS11390 and SGL_RS14000 and SGL_RS07665 | -
PPTGF_Syn_1: Flypase | Peptidoglycan [cytosol] => Peptidoglycan [periplasm] | several | - | murJ [SGL_RS14090] | -
OECc: Oxygen evolving complex (step 3) | Positive charged reaction centre of the Photosystem II [thylakoid] + Second oxidation state of the cluster of manganese atoms in the Photosystem II [thylakoid] => H+ [lysosome] + PSII reaction center P680 [thylakoid] + Third oxidation state of the cluster of manganese atoms in the Photosystem II [thylakoid] | several | - | SGL_RS11935 and SGL_RS11735 and psbD [SGL_RS08205] and SGL_RS08200 and psbU [SGL_RS03265] and SGL_RS02070 and SGL_RS09330 and SGL_RS10440 and psbB [SGL_RS14825] and psbD [SGL_RS16825] and psbA [SGL_RS18130] and SGL_RS01910 and psb27 [SGL_RS11645] and psb28 [SGL_RS08090] and SGL_RS04525 and SGL_RS12880 and SGL_RS14050 and Sml0003 [sml0003] and SGL_RS04440 and SGL_RS07800 and SGL_RS13125 and SGL_RS04535 and SGL_RS04540 and SGL_RS04545 and Smr0009 [smr0009] and psbH [SGL_RS07325] and psbE [SGL_RS04530] and SGL_RS02645 and SGL_RS02635 | -
OECd: Oxygen evolving complex (step 4) | Positive charged reaction centre of the Photosystem II [thylakoid] + Third oxidation state of the cluster of manganese atoms in the Photosystem II [thylakoid] => H+ [lysosome] + PSII reaction center P680 [thylakoid] + Fourth oxidation state of the cluster of manganese atoms in the Photosystem II [thylakoid] | several | - | SGL_RS11935 and SGL_RS11735 and psbD [SGL_RS08205] and SGL_RS08200 and psbU [SGL_RS03265] and SGL_RS02070 and SGL_RS09330 and SGL_RS10440 and psbB [SGL_RS14825] and psbD [SGL_RS16825] and psbA [SGL_RS18130] and SGL_RS01910 and psb27 [SGL_RS11645] and psb28 [SGL_RS08090] and SGL_RS04525 and SGL_RS12880 and SGL_RS14050 and Sml0003 [sml0003] and SGL_RS04440 and SGL_RS07800 and SGL_RS13125 and SGL_RS04535 and SGL_RS04540 and SGL_RS04545 and Smr0009 [smr0009] and psbH [SGL_RS07325] and psbE [SGL_RS04530] and SGL_RS02645 and SGL_RS02635 | -
OECe: Oxygen evolving complex (step 5) | 2 H2O [lysosome] + Fourth oxidation state of the cluster of manganese atoms in the Photosystem II [thylakoid] => O2 [lysosome] + Starting state of a cluster of probably four manganese atoms [thylakoid] | several | - | SGL_RS11935 and SGL_RS11735 and psbD [SGL_RS08205] and SGL_RS08200 and psbU [SGL_RS03265] and SGL_RS02070 and SGL_RS09330 and SGL_RS10440 and psbB [SGL_RS14825] and psbD [SGL_RS16825] and psbA [SGL_RS18130] and SGL_RS01910 and psb27 [SGL_RS11645] and psb28 [SGL_RS08090] and SGL_RS04525 and SGL_RS12880 and SGL_RS14050 and Sml0003 [sml0003] and SGL_RS04440 and SGL_RS07800 and SGL_RS13125 and SGL_RS04535 and SGL_RS04540 and SGL_RS04545 and Smr0009 [smr0009] and psbH [SGL_RS07325] and psbE [SGL_RS04530] and SGL_RS02645 and SGL_RS02635 | -
OECa: Oxygen evolving complex (step 1) | Positive charged reaction centre of the Photosystem II [thylakoid] + Starting state of a cluster of probably four manganese atoms [thylakoid] => H+ [lysosome] + PSII reaction center P680 [thylakoid] + First oxidation state of the cluster of manganese atoms in the Photosystem II [thylakoid] | several | - | SGL_RS11935 and SGL_RS11735 and psbD [SGL_RS08205] and SGL_RS08200 and psbU [SGL_RS03265] and SGL_RS02070 and SGL_RS09330 and SGL_RS10440 and psbB [SGL_RS14825] and psbD [SGL_RS16825] and psbA [SGL_RS18130] and SGL_RS01910 and psb27 [SGL_RS11645] and psb28 [SGL_RS08090] and SGL_RS04525 and SGL_RS12880 and SGL_RS14050 and Sml0003 [sml0003] and SGL_RS04440 and SGL_RS07800 and SGL_RS13125 and SGL_RS04535 and SGL_RS04540 and SGL_RS04545 and Smr0009 [smr0009] and psbH [SGL_RS07325] and psbE [SGL_RS04530] and SGL_RS02645 and SGL_RS02635 | -
OECb: Oxygen evolving complex (step 2) | Positive charged reaction centre of the Photosystem II [thylakoid] + First oxidation state of the cluster of manganese atoms in the Photosystem II [thylakoid] => H+ [lysosome] + PSII reaction center P680 [thylakoid] + Second oxidation state of the cluster of manganese atoms in the Photosystem II [thylakoid] | several | - | SGL_RS11935 and SGL_RS11735 and psbD [SGL_RS08205] and SGL_RS08200 and psbU [SGL_RS03265] and SGL_RS02070 and SGL_RS09330 and SGL_RS10440 and psbB [SGL_RS14825] and psbD [SGL_RS16825] and psbA [SGL_RS18130] and SGL_RS01910 and psb27 [SGL_RS11645] and psb28 [SGL_RS08090] and SGL_RS04525 and SGL_RS12880 and SGL_RS14050 and Sml0003 [sml0003] and SGL_RS04440 and SGL_RS07800 and SGL_RS13125 and SGL_RS04535 and SGL_RS04540 and SGL_RS04545 and Smr0009 [smr0009] and psbH [SGL_RS07325] and psbE [SGL_RS04530] and SGL_RS02645 and SGL_RS02635 | -